Lysine biosynthesis in an organism or community that the file does not name
Subsystem of 1121114.32.PATRIC.KEGGprot.bhi (csbl/cdifficile_diet_interactions), a genome-scale metabolic model of an organism or community that the file does not name. It holds 15 reactions and 36 genes.
The model file names no subsystems; reactions are grouped by the subsystem or pathway that their identifiers have in BiGG, VMH, KEGG or MetaCyc, so a group may be only a fragment of its pathway.
The model names genes by KEGG entries, such as bpro:PMF13cell1_04810. These are probably homologs, not this organism's own genes.

reaction | equation | compartment | EC | gene rule | PMID
N-Succinyl-LL-2,6-diaminoheptanedioate amidohydrolase | N-Succinyl-L-2,6-diaminopimelate + H2O <=> LL-2,6-Diaminopimelate + Succinate | cytosol | 3.5.1.18 | bpro:PMF13cell1_04810 or byl:A4V09_18010 or lacy:A4V08_35160 or mbn:Mboo_1388 or sis:LS215_1084 | -
Ll-Dap Aminotransferase | 2-Oxoglutarate + LL-2,6-Diaminopimelate => tetrahydrodipicolinate + H2O + L-Glutamate + H+ | cytosol | 2.6.1.83 | bpro:PMF13cell1_01448 | -
2-Aminoadipic Aminotransferase | 2-Oxoglutarate + L-2-Aminoadipate <=> 2-Oxoadipate + L-Glutamate | cytosol | 2.6.1.39 | mas:Mahau_2250 or dgi:Desgi_0526 or ctm:Cabther_A1999 or bpro:PMF13cell1_04094 or has:Halsa_2304 or dfg:B0537_08985 or kbs:EPA93_02230 or sti:Sthe_2225 or cad:Curi_c14420 or boa:Bovatus_02363 or bpro:PMF13cell1_04093 or clb:Clo1100_2190 or cdrk:B9W14_12950 | -
N-Succinyl-L-2,6-Diaminoheptanedioate:2-Oxoglutarate Amino-Transferase | 2-Oxoglutarate + N-Succinyl-L-2,6-diaminopimelate <=> N-Succinyl-L-2-amino-6-oxopimelate + L-Glutamate | cytosol | 2.6.1.17 | bpro:PMF13cell1_02456 | -
Acetyl-L,L-diaminopimelate aminotransferase | N-acetyl-LL-2,6-diaminopimelate + 2-Oxoglutarate <=> L-Glutamate + L-2-Acetamido-6-oxopimelate | cytosol | 2.6.1.- | stea:C0679_14595 | -
Acetyl-CoA:L-2,3,4,5-tetrahydrodipicolinate N2-acetyltransferase | H2O + Acetyl-CoA + tetrahydrodipicolinate <=> L-2-Acetamido-6-oxopimelate + CoA | cytosol | 2.3.1.89 | scv:A4G25_02275 | -
Succinyl-Coa:2,3,4,5-Tetrahydropyridine-2,6-Dicarboxylate N-Succinyltransferase | H2O + Succinyl-CoA + tetrahydrodipicolinate <=> N-Succinyl-L-2-amino-6-oxopimelate + CoA | cytosol | 2.3.1.117 | - | -
(S)-2,3,4,5-tetrahydropyridine-2,6-dicarboxylate:NAD(P)+ oxidoreductase | NAD + tetrahydrodipicolinate <=> Dihydrodipicolinate + NADH + H+ | cytosol | 1.3.1.26 | bpro:PMF13cell1_00922 | -
(S)-2,3,4,5-tetrahydropyridine-2,6-dicarboxylate:NAD(P)+ oxidoreductase | NADP + tetrahydrodipicolinate <=> NADPH + H+ + Dihydrodipicolinate | cytosol | 1.3.1.26 | bpro:PMF13cell1_00922 | -
DAPE | LL-2,6-Diaminopimelate <=> meso-2,6-Diaminopimelate | cytosol | 5.1.1.7 | bpro:PMF13cell1_05521 or bpro:PMF13cell1_05171 | -
DAP-decarboxylase | meso-2,6-Diaminopimelate + H+ => L-Lysine + CO2 | cytosol | 4.1.1.20 | bpro:PMF13cell1_02785 or caer:CSV91_01285 or bpro:PMF13cell1_04839 | -
N6-(L-1,3-Dicarboxypropyl)-L-Lysine:Nad+ Oxidoreductase (L-Lysine-Forming) | Saccharopine + H2O + NAD <=> NADH + 2-Oxoglutarate + L-Lysine + H+ | cytosol | 1.5.1.7 | bpro:PMF13cell1_03256 | -
Udp-N-Acetylmuramoyl-L-Alanyl-D-Glutamate:(L)-Meso-2,6-Diaminoheptanedioate Gamma-Ligase (Adp-Forming) | ATP + meso-2,6-Diaminopimelate + UDP-N-acetylmuramoyl-L-alanyl-D-glutamate => UDP-N-acetylmuramoyl-L-alanyl-D-gamma-glutamyl-meso-2-6-diaminopimelate + ADP + Phosphate + H+ | cytosol | 6.3.2.13 | bpro:PMF13cell1_04943 | -
UDP-N-acetylmuramoyl-L-alanyl-D-glutamyl-meso-2,6-diaminopimeloyl-D-alanyl-D-alanine synthetase | Ala-Ala + UDP-N-acetylmuramoyl-L-alanyl-D-gamma-glutamyl-meso-2-6-diaminopimelate + ATP <=> ADP + Phosphate + H+ + UDP-N-acetylmuramoyl-L-alanyl-D-glutamyl-6-carboxy-L-lysyl-D-alanyl- D-alanine | cytosol | 6.3.2.10, 6.3.2.15 | dsf:UWK_01734 or bpro:PMF13cell1_00177 or halk:CUU95_12670 or hmo:HM1_1592 or slac:SKTS_14590 | -
meso-2,6-diaminoheptanedioate:NADP+ oxidoreductase (deaminating) | H2O + NADP + meso-2,6-Diaminopimelate <=> L-2-Amino-6-oxopimelate + NADPH + NH3 + H+ | cytosol | 1.4.1.16 | bpro:PMF13cell1_02548 | -

Genes: mas:Mahau_2250, dgi:Desgi_0526, ctm:Cabther_A1999, bpro:PMF13cell1_04094, has:Halsa_2304, dfg:B0537_08985, kbs:EPA93_02230, sti:Sthe_2225, cad:Curi_c14420, boa:Bovatus_02363, bpro:PMF13cell1_04093, clb:Clo1100_2190, cdrk:B9W14_12950, bpro:PMF13cell1_04810, byl:A4V09_18010, lacy:A4V08_35160, mbn:Mboo_1388, sis:LS215_1084, dsf:UWK_01734, bpro:PMF13cell1_00177, halk:CUU95_12670, hmo:HM1_1592, slac:SKTS_14590, bpro:PMF13cell1_02785, caer:CSV91_01285, bpro:PMF13cell1_04839, bpro:PMF13cell1_02456, bpro:PMF13cell1_01448, bpro:PMF13cell1_03256, scv:A4G25_02275, bpro:PMF13cell1_05521, bpro:PMF13cell1_05171, bpro:PMF13cell1_04943, stea:C0679_14595, bpro:PMF13cell1_00922, bpro:PMF13cell1_02548